iCfel (maureencarey/paradigm): One carbon pool by folate
Organism: an organism or community that the file does not name
3 reactions.
The model file names no subsystems; reactions are grouped by the subsystem or pathway that their identifiers have in BiGG, VMH, KEGG or MetaCyc, so a group may be only a fragment of its pathway.

1. Folate reductase, EC 1.5.1.3
   Folate + H+ + NADPH => 7,8-Dihydrofolate + NADP+  (cytoplasm)
   Rhea 31105, 31104; KEGG R02236; MetaNetX MNXR97400

2. Dihydrofolate reductase (NAD+), EC 1.5.1.3
   7,8-Dihydrofolate + H+ + NADH => NAD+ + 5,6,7,8-Tetrahydrofolate  (cytoplasm)
   KEGG R00936; MetaNetX MNXR97402

3. Glycine cleavage complex, EC 2.1.2.10
   S Aminomethyldihydrolipoylprotein + 5,6,7,8-Tetrahydrofolate => Dihydrolipolprotein + 5,10-Methylenetetrahydrofolate + Ammonium  (cytoplasm)
   KEGG R04125; MetaNetX MNXR100068